Transport in an organism or community that the file does not name
Subsystem of SRR9274611.asm1 (Gibbons-Lab/2021_microbiome_course_data), a genome-scale metabolic model of an organism or community that the file does not name. It holds 138 reactions and 95 genes.
The model file names no subsystems; reactions are grouped by the subsystem or pathway that their identifiers have in BiGG, VMH, KEGG or MetaCyc, so a group may be only a fragment of its pathway.

1. 2 Phosphoglycolate transport inout via proton symport (2PGLYCt6)
   2-Phosphoglycolate [extracellular space] + H+ [extracellular space] ⇌ 2-Phosphoglycolate [cytosol] + H+ [cytosol]

2. 3  AMP transport inout via proton symport (3AMPt6)
   3 AMP [extracellular space] + H+ [extracellular space] → 3 AMP [cytosol] + H+ [cytosol]

3. 3  CMP transport in via proton symport (3CMPt6)
   3 CMP [extracellular space] + H+ [extracellular space] → 3 CMP [cytosol] + H+ [cytosol]

4. 3 methylbutanoic acid transport H symport (3MBAt6)
   3 methylbutanoic acid [cytosol] + H+ [cytosol] ⇌ 3 methylbutanoic acid [extracellular space] + H+ [extracellular space]

5. 3  UMP transport in via proton symport (3UMPt6)
   3 UMP [extracellular space] + H+ [extracellular space] → 3 UMP [cytosol] + H+ [cytosol]

6. Trans-4-Hydroxy-L-proline transport (transport mechanism unknown - evidence from biolog data) (4HPRO_LT_Et)
   Trans 4 Hydroxy L proline [extracellular space] ⇌ Trans 4 Hydroxy L proline [cytosol]

7. 5 Methylthio D ribose transport inout via proton symport (5MTRt2)
   5-Methylthio-D-ribose [extracellular space] + H+ [extracellular space] → 5-Methylthio-D-ribose [cytosol] + H+ [cytosol]

8. L-alanine transport via ABC system (ALAabc)
   L-Alanine [extracellular space] + ATP [cytosol] + H2O [cytosol] → ADP [cytosol] + L-Alanine [cytosol] + H+ [cytosol] + Phosphate [cytosol]
   Genes: k141_114_79 or k141_182_56 or k141_18_62 or k141_65_38

9. L-arabinose transport via proton symport (ARBt2r)
   L-Arabinose [extracellular space] + H+ [extracellular space] → L-Arabinose [cytosol] + H+ [cytosol]
   Genes: k141_316_59

10. L asparagine reversible transport via proton symport (ASNt2r)
   L-Asparagine [extracellular space] + H+ [extracellular space] → L-Asparagine [cytosol] + H+ [cytosol]
   Genes: k141_324_14

11. Arsenite transport via diffusion (extracellular to cytoplasm) (ASO3tex_1)
   Arsenite [cytosol] ⇌ Arsenite [extracellular space]

12. L-aspartate transport via ABC system (ASPabc), EC 3.6.3.21
   L-Aspartate [extracellular space] + ATP [cytosol] + H2O [cytosol] → ADP [cytosol] + L-Aspartate [cytosol] + H+ [cytosol] + Phosphate [cytosol]
   Genes: k141_114_79 or k141_175_98 or k141_182_54 or k141_18_62 or k141_65_38

13. L aspartate reversible transport via proton symport (ASPt2r)
   L-Aspartate [extracellular space] + H+ [extracellular space] → L-Aspartate [cytosol] + H+ [cytosol]
   Genes: k141_324_14

14. Biotin ABC transporter (BTNt)
   ATP [cytosol] + Biotin [extracellular space] + H2O [cytosol] → ADP [cytosol] + Biotin [cytosol] + H+ [cytosol] + Phosphate [cytosol]
   Genes: k141_285_180

15. Calcium efflux  via ABC system (CA2abc1), EC 3.6.3.8
   ATP [cytosol] + Calcium [cytosol] + H2O [cytosol] → ADP [cytosol] + Calcium [extracellular space] + H+ [cytosol] + Phosphate [cytosol]
   Genes: k141_175_142

16. Cytochrome c peroxidase (CCPpp)
   2 Ferrocytochrome c C42H53FeN8O6S2 [cytosol] + Hydrogen peroxide [periplasm] → 2 Ferricytochrome c C42H52FeN8O6S2 [cytosol] + 2 H2O [periplasm]
   Genes: k141_190_36

17. Cadmium transport out via ABC system (CD2abc1), EC 3.6.3.3, 3.6.3.46
   ATP [cytosol] + Cadmium [cytosol] + H2O [cytosol] → ADP [cytosol] + Cadmium [extracellular space] + H+ [cytosol] + Phosphate [cytosol]
   Genes: k141_175_112

18. Choline transport via ABC system (CHLabc)
   ATP [cytosol] + Choline [extracellular space] + H2O [cytosol] → ADP [cytosol] + Choline [cytosol] + H+ [cytosol] + Phosphate [cytosol]
   Genes: k141_15_9 or (k141_15_9 and k141_276_166)

19. Choline sulfate transport in via ABC system (CHOLSabc_1)
   ATP [cytosol] + Choline sulfate [extracellular space] + H2O [cytosol] → ADP [cytosol] + Choline sulfate [cytosol] + H+ [cytosol] + Phosphate [cytosol]
   Genes: k141_15_9

20. MNXR1163 (CHSTEROLt_1)
   ATP [cytosol] + Chsterol c [extracellular space] + H2O [cytosol] → ADP [cytosol] + Chsterol c [cytosol] + H+ [cytosol] + Phosphate [cytosol]
   Genes: k141_182_55

21. COAt
   CoA [extracellular space] ⇌ CoA [cytosol]

22. L-carnitine transport via ABC system (CRNabc)
   ATP [cytosol] + L-Carnitine [extracellular space] + H2O [cytosol] → ADP [cytosol] + L-Carnitine [cytosol] + H+ [cytosol] + Phosphate [cytosol]
   Genes: k141_15_9

23. Chromate transport out via proton antiport (CRO4t3)
   Chromate [cytosol] + H+ [extracellular space] → Chromate [extracellular space] + H+ [cytosol]
   Genes: k141_75_22

24. L-cysteine transport via ABC system (CYSabc), EC 3.6.3.21
   ATP [cytosol] + L-Cysteine [extracellular space] + H2O [cytosol] → ADP [cytosol] + L-Cysteine [cytosol] + H+ [cytosol] + Phosphate [cytosol]
   Genes: k141_114_79 or k141_18_62 or k141_65_38

25. Major Facilitator(MFS) TCDB:2.A.1.14.6 (Clt)
   Chloride [extracellular space] ⇌ Chloride [cytosol]
   Genes: k141_246_40

26. D-alanine transport via proton symport (DALAt2r)
   D-Alanine [extracellular space] + H+ [extracellular space] → D-Alanine [cytosol] + H+ [cytosol]
   Genes: k141_263_30

27. Dodecanoate transport via proton symport (DDCAt2pp)
   Dodecanoate (n-C12:0) [periplasm] + H+ [periplasm] → Dodecanoate (n-C12:0) [cytosol] + H+ [cytosol]

28. 5-Deoxy-D-ribose transport by diffusion (DRIBtex_1)
   5'-deoxyribose [cytosol] → 5'-deoxyribose [extracellular space]

29. D-serine transport via proton symport (DSERt2)
   H+ [extracellular space] + D-Serine [extracellular space] → H+ [cytosol] + D-Serine [cytosol]
   Genes: k141_263_30

30. 1-deoxy-d-xyluose transport (DXYLUDtex)
   1-deoxy-D-xylulose [extracellular space] ⇌ 1-deoxy-D-xylulose [periplasm]

31. Iron (II) transport via ABC system (FE2abc)
   ATP [cytosol] + Fe2+ [extracellular space] + H2O [cytosol] → ADP [cytosol] + Fe2+ [cytosol] + H+ [cytosol] + Phosphate [cytosol]
   Genes: k141_190_47 or k141_221_7 or k141_60_38 or (k141_307_57 and k141_60_38)

32. Iron (III) transport via ABC system (FE3abc), EC 3.6.3.30
   ATP [cytosol] + Iron (Fe3+) [extracellular space] + H2O [cytosol] → ADP [cytosol] + Iron (Fe3+) [cytosol] + H+ [cytosol] + Phosphate [cytosol]
   Genes: k141_18_459 or k141_285_165 or k141_307_58 or k141_60_38 or k141_60_39 or (k141_175_84 and k141_60_39) or (k141_18_459 and k141_60_39) or (k141_60_38 and k141_60_39)

33. Iron  III  dicitrate transport via ABC system (FEDCabc)
   ATP [cytosol] + 2 Citrate [extracellular space] + Iron (Fe3+) [extracellular space] + H2O [cytosol] → ADP [cytosol] + 2 Citrate [cytosol] + Iron (Fe3+) [cytosol] + H+ [cytosol] + Phosphate [cytosol]
   Genes: k141_276_108 or k141_285_100 or (k141_18_459 and k141_307_57) or (k141_18_459 and k141_60_39) or (k141_307_57 and k141_60_38) or (k141_60_38 and k141_60_39)

34. D-fructose transport in via proton symport (periplasm) (FRUt3)
   D-Fructose [periplasm] + H+ [periplasm] → D-Fructose [cytosol] + H+ [cytosol]
   Genes: k141_202_168

35. D-galactonate transport via proton symport, reversible (GALCTNt2r)
   D-Galactonate [extracellular space] + H+ [extracellular space] → D-Galactonate [cytosol] + H+ [cytosol]
   Genes: k141_25_85

36. Galactarate transport in via proton symport (GALCTRt2)
   D Galactarate [extracellular space] + H+ [extracellular space] → D Galactarate [cytosol] + H+ [cytosol]

37. Galactitol transport via PEP:Pyr PTS (GALTpts)
   Galactitol [extracellular space] + Phosphoenolpyruvate [cytosol] → Galactitol 1-phosphate [cytosol] + Pyruvate [cytosol]
   Genes: k141_307_103

38. D-galacturonate transport via proton symport, reversible (GALURt2r)
   D-Galacturonate [extracellular space] + H+ [extracellular space] → D-Galacturonate [cytosol] + H+ [cytosol]
   Genes: k141_307_106

39. D galactose transport in via proton symport (GALt2)
   D-Galactose [extracellular space] + H+ [extracellular space] → D-Galactose [cytosol] + H+ [cytosol]
   Genes: k141_18_84 or k141_18_94 or k141_316_59

40. D gluconate transport via proton symport (GLCNt2ir)
   D Gluconate [extracellular space] + H+ [extracellular space] → D Gluconate [cytosol] + H+ [cytosol]

41. D-glucuronate transport via proton symport, reversible (GLCURt2r)
   D-Glucuronate [extracellular space] + H+ [extracellular space] → D-Glucuronate [cytosol] + H+ [cytosol]
   Genes: k141_307_106

42. L-glutamine transport via ABC system (GLNabc), EC 3.6.3.21
   ATP [cytosol] + L-Glutamine [extracellular space] + H2O [cytosol] → ADP [cytosol] + L-Glutamine [cytosol] + H+ [cytosol] + Phosphate [cytosol]
   Genes: k141_114_79 or k141_175_98 or k141_18_62 or k141_202_20 or k141_276_58 or k141_65_38

43. Glucan transport via ATP transporter (GLUCAN2abc)
   ATP [cytosol] + Beta-1,3/1,4-glucan (Barley, n=6, Glc beta1->3,4 Glc) [extracellular space] + H2O [cytosol] → ADP [cytosol] + Beta-1,3/1,4-glucan (Barley, n=6, Glc beta1->3,4 Glc) [cytosol] + H+ [cytosol] + Phosphate [cytosol]

44. Glucan transport via ATP transporter (GLUCANabc)
   ATP [cytosol] + Beta-1,3/1,4-glucan (Barley, n=4, Glc beta1->3,4 Glc) [extracellular space] + H2O [cytosol] → ADP [cytosol] + Beta-1,3/1,4-glucan (Barley, n=4, Glc beta1->3,4 Glc) [cytosol] + H+ [cytosol] + Phosphate [cytosol]

45. L-glutamate transport via ABC system (GLUabc), EC 3.6.3.21
   ATP [cytosol] + L-Glutamate [extracellular space] + H2O [cytosol] → ADP [cytosol] + L-Glutamate [cytosol] + H+ [cytosol] + Phosphate [cytosol]
   Genes: k141_114_79 or k141_175_98 or k141_182_54 or k141_18_62 or k141_202_20 or k141_65_38

46. Na+/glutamate symport (GLUt4)
   L-Glutamate [extracellular space] + Sodium [extracellular space] → L-Glutamate [cytosol] + Sodium [cytosol]
   Genes: k141_261_15

47. Glycine betaine transport via ABC system (GLYBabc)
   ATP [cytosol] + Glycine betaine [extracellular space] + H2O [cytosol] → ADP [cytosol] + Glycine betaine [cytosol] + H+ [cytosol] + Phosphate [cytosol]
   Genes: k141_15_9 or (k141_15_8 and k141_15_9) or (k141_15_9 and k141_276_166) or (k141_15_7 and k141_15_8 and k141_15_9)

48. Glycerol-3-phosphate : phosphate antiporter (GLYC3Pt6)
   Glycerol 3-phosphate [extracellular space] + Phosphate [cytosol] → Glycerol 3-phosphate [cytosol] + Phosphate [extracellular space]
   Genes: k141_25_85

49. Glycine transport via ABC system (GLYabcpp)
   ATP [cytosol] + Glycine [periplasm] + H2O [cytosol] → ADP [cytosol] + Glycine [cytosol] + H+ [cytosol] + Phosphate [cytosol]
   Genes: k141_175_98 or k141_261_55

50. Glutathione transport (GTHRDt2_1)
   ATP [cytosol] + Reduced glutathione [extracellular space] + H2O [cytosol] → ADP [cytosol] + Reduced glutathione [cytosol] + H+ [cytosol] + Phosphate [cytosol]
   Genes: k141_175_98 or k141_18_62

51. H2s transport (diffusion) (H2St1)
   Hydrogen sulfide [cytosol] ⇌ Hydrogen sulfide [extracellular space]
   Genes: none (spontaneous)

52. Bicarbonate transport via ABC (HCO3abc)
   ATP [cytosol] + H2O [cytosol] + Bicarbonate [extracellular space] → ADP [cytosol] + H+ [cytosol] + Bicarbonate [cytosol] + Phosphate [cytosol]
   Genes: k141_276_45

53. Heme transport via ABC system (HEMEti), EC 3.6.3.41
   ATP [cytosol] + H2O [cytosol] + Protoheme [extracellular space] → ADP [cytosol] + H+ [cytosol] + Protoheme [cytosol] + Phosphate [cytosol]
   Genes: k141_307_57

54. THIA Transport (HIAt)
   3-[(3aS,4S,5R,7aS)-5-hydroxy-7a-methyl-1-oxo-octahydro-1H-indene-4-carboxylate [extracellular space] ⇌ 3-[(3aS,4S,5R,7aS)-5-hydroxy-7a-methyl-1-oxo-octahydro-1H-indene-4-carboxylate [cytosol]

55. L-histidine transport via ABC system (HISabc), EC 3.6.3.21
   ATP [cytosol] + H2O [cytosol] + L-Histidine [extracellular space] → ADP [cytosol] + H+ [cytosol] + L-Histidine [cytosol] + Phosphate [cytosol]
   Genes: k141_114_79 or k141_182_54 or k141_18_62 or k141_65_38

56. Hydroxymethl pyrimidine phosphate ABC transport (HMPPtr)
   4-Amino-5-hydroxymethyl-2-methylpyrimidine [extracellular space] + ATP [cytosol] + H2O [cytosol] → 4-Amino-5-hydroxymethyl-2-methylpyrimidine [cytosol] + ADP [cytosol] + H+ [cytosol] + Phosphate [cytosol]
   Genes: k141_28_7

57. Na+/succinate symporter (HMR_9610)
   Sodium [extracellular space] + Succinate [extracellular space] → Sodium [cytosol] + Succinate [cytosol]
   Genes: k141_285_65

58. Ydroxyphenylacetate transport in via proton symporter (HPACt2r)
   4-Hydroxyphenylacetate [extracellular space] + H+ [extracellular space] → 4-Hydroxyphenylacetate [cytosol] + H+ [cytosol]

59. L-isoleucine transport via ABC system (ILEabc)
   ATP [cytosol] + H2O [cytosol] + L-Isoleucine [extracellular space] → ADP [cytosol] + H+ [cytosol] + L-Isoleucine [cytosol] + Phosphate [cytosol]
   Genes: k141_114_79 or k141_182_56 or k141_18_62 or k141_65_38

60. Inositol transport in via ABC transport (INSTabc)
   ATP [cytosol] + H2O [cytosol] + Myo-Inositol [extracellular space] → ADP [cytosol] + H+ [cytosol] + Myo-Inositol [cytosol] + Phosphate [cytosol]
   Genes: k141_65_88

61. Inositol transport in via proton symport (INSTt2)
   H+ [extracellular space] + Myo-Inositol [extracellular space] → H+ [cytosol] + Myo-Inositol [cytosol]
   Genes: k141_18_94 or k141_316_59 or k141_61_1

62. Cysteate transport via ABC system (LCYSTabc)
   L-Cysteate [extracellular space] + ATP [cytosol] + H2O [cytosol] → L-Cysteate [cytosol] + ADP [cytosol] + H+ [cytosol] + Phosphate [cytosol]
   Genes: k141_101_200

63. L-leucine transport via ABC system (LEUabc)
   ATP [cytosol] + H2O [cytosol] + L-Leucine [extracellular space] → ADP [cytosol] + H+ [cytosol] + L-Leucine [cytosol] + Phosphate [cytosol]
   Genes: k141_114_79 or k141_182_56 or k141_18_62 or k141_65_38

64. Lipoate transport via proton symport (LIPOPBt)
   H+ [extracellular space] + Lipoate [extracellular space] → H+ [cytosol] + Lipoate [cytosol]
   Genes: k141_114_65

65. Laminoribiose transport via ABC-transporter (LMN2abc)
   ATP [cytosol] + H2O [cytosol] + Laminaribiose [extracellular space] → ADP [cytosol] + H+ [cytosol] + Laminaribiose [cytosol] + Phosphate [cytosol]

66. D-Malate transport (transport mechanism unknown - evidence from biolog data) (MAL_D_Et)
   D-Malate [extracellular space] ⇌ D-Malate [cytosol]

67. L malate reversible transport via proton symport (MALt2r)
   H+ [extracellular space] + L-Malate [extracellular space] → H+ [cytosol] + L-Malate [cytosol]
   Genes: k141_324_14

68. Namalate symporter (MALt4)
   L-Malate [extracellular space] + Sodium [extracellular space] → L-Malate [cytosol] + Sodium [cytosol]
   Genes: k141_285_65

69. Mannotetraose transport via ABC transporter (MANTTRabc)
   ATP [cytosol] + H2O [cytosol] + Mannotetraose [extracellular space] → ADP [cytosol] + H+ [cytosol] + Mannotetraose [cytosol] + Phosphate [cytosol]

70. L methionine R oxide transport via ABC system (METSRabc)
   ATP [cytosol] + H2O [cytosol] + L methionine R oxide [extracellular space] → ADP [cytosol] + H+ [cytosol] + L methionine R oxide [cytosol] + Phosphate [cytosol]
   Genes: k141_15_9 or k141_18_299

71. L methionine S oxide transport via ABC system (METSabc)
   ATP [cytosol] + H2O [cytosol] + L Methionine S oxide [extracellular space] → ADP [cytosol] + H+ [cytosol] + L Methionine S oxide [cytosol] + Phosphate [cytosol]
   Genes: k141_15_9 or k141_18_299

72. L-methionine transport via ABC system (METabc)
   ATP [cytosol] + H2O [cytosol] + L-Methionine [extracellular space] → ADP [cytosol] + H+ [cytosol] + L-Methionine [cytosol] + Phosphate [cytosol]
   Genes: k141_114_79 or k141_15_9 or k141_18_299 or k141_18_62 or k141_211_8 or k141_276_166 or k141_65_38

73. Na+/fumarate symporter (MFUMt8)
   Fumarate [extracellular space] + Sodium [extracellular space] → Fumarate [cytosol] + Sodium [cytosol]
   Genes: k141_285_65

74. Methanesulfonate transport via ABC system (MSO3abc)
   ATP [cytosol] + H2O [cytosol] + Methanesulfonate [extracellular space] → ADP [cytosol] + H+ [cytosol] + Methanesulfonate [cytosol] + Phosphate [cytosol]
   Genes: k141_101_200

75. NADH: quinone oxidoreductas, NQR-type (NADHNQR)
   4 H+ [cytosol] + Sodium [cytosol] + NADH [cytosol] + Ubiquinone-8 [cytosol] → 3 H+ [periplasm] + Sodium [periplasm] + NAD+ [cytosol] + Ubiquinol-8 [cytosol]
   Genes: k141_101_165 and k141_101_166 and k141_101_168 and k141_101_170

76. Potassium/sodium symport system (periplasm) (NAKt2pp)
   Potassium [periplasm] + Sodium [periplasm] → Potassium [cytosol] + Sodium [cytosol]
   Genes: k141_64_109

77. Potassium transport via uniport (facilitated diffusion) (Kt1)
   Potassium [extracellular space] ⇌ Potassium [cytosol]
   Genes: k141_263_40

78. NAKtr
   Potassium [cytosol] + Sodium [extracellular space] → Potassium [extracellular space] + Sodium [cytosol]
   Genes: k141_64_32

79. Potassium ABC transporter (Kabc), EC 3.6.3.10, 3.6.3.12
   ATP [cytosol] + H2O [cytosol] + Potassium [extracellular space] → ADP [cytosol] + H+ [cytosol] + Potassium [cytosol] + Phosphate [cytosol]
   Genes: k141_38_1 or k141_38_2 or k141_61_21 or (k141_38_1 and k141_38_2) or (k141_38_1 and k141_38_2 and k141_38_3)

80. Sodium proton antiporter (H:NA is 2) (NAt3_2)
   2 H+ [extracellular space] + Sodium [cytosol] → 2 H+ [cytosol] + Sodium [extracellular space]
   Genes: k141_307_152 or k141_62_24 or (k141_25_134 and k141_62_24)

81. Ammonia ireversible transport (periplasm) (NH4tpp_1)
   H+ [periplasm] + Ammonium [periplasm] → H+ [cytosol] + Ammonium [cytosol]
   Genes: k141_285_57

82. OXAt_1
   Oxalate [extracellular space] ⇌ Oxalate [cytosol]

83. PIMEtr
   Pimelate [extracellular space] → Pimelate [cytosol]

84. Phosphate transport via ABC system (PIabc), EC 3.6.3.27
   ATP [cytosol] + H2O [cytosol] + Phosphate [extracellular space] → ADP [cytosol] + H+ [cytosol] + 2 Phosphate [cytosol]
   Genes: k141_176_29 or k141_176_30 or k141_176_31 or k141_176_32 or k141_64_78 or (k141_176_30 and k141_176_32) or (k141_176_31 and k141_176_32) or (k141_176_29 and k141_176_30 and k141_176_32) or (k141_176_29 and k141_176_31 and k141_176_32) or (k141_176_30 and k141_176_31 and k141_176_32) or (k141_176_29 and k141_176_30 and k141_176_31 and k141_176_32)

85. Phosphate transport in/out via three Na+ symporter (PIt7)
   3 Sodium [extracellular space] + Phosphate [extracellular space] → 3 Sodium [cytosol] + Phosphate [cytosol]
   Genes: k141_175_129

86. Inorganic diphosphatase (sodium translocation) (PPANA)
   H2O [cytosol] + Sodium [cytosol] + Diphosphate [cytosol] → H+ [cytosol] + Sodium [extracellular space] + 2 Phosphate [cytosol]
   Genes: k141_18_294

87. Diphosphate transport in via ABC system (PPIabc)
   ATP [cytosol] + H2O [cytosol] + Diphosphate [extracellular space] → ADP [cytosol] + H+ [cytosol] + Phosphate [cytosol] + Diphosphate [cytosol]
   Genes: k141_176_29 and k141_176_30 and k141_176_32

88. Diphosphate transporter, (PPItex)
   H+ [extracellular space] + Diphosphate [extracellular space] → H+ [cytosol] + Diphosphate [cytosol]
   Genes: k141_64_78

89. L-proline transport via ABC system (PROabc)
   ATP [cytosol] + H2O [cytosol] + L-Proline [extracellular space] → ADP [cytosol] + H+ [cytosol] + Phosphate [cytosol] + L-Proline [cytosol]
   Genes: k141_114_79 or k141_18_62 or k141_265_1 or k141_65_38 or (k141_15_8 and k141_15_9) or (k141_15_7 and k141_15_8 and k141_15_9)

90. Putrescine transport via ABC system (PTRCabc), EC 3.6.3.31
   ATP [cytosol] + H2O [cytosol] + Putrescine [extracellular space] → ADP [cytosol] + H+ [cytosol] + Phosphate [cytosol] + Putrescine [cytosol]
   Genes: k141_265_1 or k141_285_165 or (k141_285_163 and k141_285_165) or (k141_285_164 and k141_285_165) or (k141_285_162 and k141_285_163 and k141_285_165) or (k141_285_162 and k141_285_163 and k141_285_164 and k141_285_165)

91. Agmatine/putrescine antiporter (periplasm) (AGMPTRCtpp)
   Agmatine [periplasm] + Putrescine [cytosol] ⇌ Agmatine [cytosol] + Putrescine [periplasm]

92. Raffinose transport in via proton symport (RAFFINt2)
   H+ [extracellular space] + Raffinose [extracellular space] → H+ [cytosol] + Raffinose [cytosol]

93. Riboflavin transport in via proton symport (RIBFLVt2)
   H+ [extracellular space] + Riboflavin C17H20N4O6 [extracellular space] → H+ [cytosol] + Riboflavin C17H20N4O6 [cytosol]
   Genes: k141_285_180

94. SALCt
   Salicylate [extracellular space] ⇌ Salicylate [cytosol]

95. L-serine transport via ABC system (periplasm) (SERabcpp)
   ATP [cytosol] + H2O [cytosol] + L-Serine [periplasm] → ADP [cytosol] + H+ [cytosol] + Phosphate [cytosol] + L-Serine [cytosol]
   Genes: k141_261_55

96. Siderophore Mediated Iron Acquisition: Staphyloferrin A transport via ABC (SMIA1abc)
   ATP [cytosol] + H2O [cytosol] + Iron bound extracellular staphyloferrin B [extracellular space] → ADP [cytosol] + Fe2+ [cytosol] + H+ [cytosol] + Phosphate [cytosol] + Staphyloferrin B [cytosol]
   Genes: k141_60_38

97. STFRNBt
   Staphyloferrin B [cytosol] → Staphyloferrin B [extracellular space]

98. Siderophore Mediated Iron Acquisition: Staphyloferrin B transport via ABC (SMIA2abc)
   ATP [cytosol] + H2O [cytosol] + Iron bound extracellular staphyloferrin A [extracellular space] → ADP [cytosol] + Fe2+ [cytosol] + H+ [cytosol] + Phosphate [cytosol] + Staphyloferrin A [cytosol]
   Genes: k141_307_57 and k141_60_38

99. Siderophore Mediated Iron Acquisition: Staphyloferrin A export (SMIA1Eabc)
   ATP [cytosol] + H2O [cytosol] + Staphyloferrin A [cytosol] → ADP [cytosol] + H+ [cytosol] + Phosphate [cytosol] + Staphyloferrin A [extracellular space]
   Genes: k141_60_38

100. Sulfate transport in via proton symport (SO4t2)
   H+ [extracellular space] + Sulfate [extracellular space] → H+ [cytosol] + Sulfate [cytosol]
   Genes: k141_58_45

101. Spermidine transport via ABC system (SPMDabc), EC 3.6.3.31
   ATP [cytosol] + H2O [cytosol] + Spermidine [extracellular space] → ADP [cytosol] + H+ [cytosol] + Phosphate [cytosol] + Spermidine [cytosol]
   Genes: k141_285_163 or k141_285_165 or (k141_285_163 and k141_285_165) or (k141_285_164 and k141_285_165) or (k141_285_162 and k141_285_163 and k141_285_165) or (k141_285_162 and k141_285_163 and k141_285_164 and k141_285_165)

102. Sulfate transport via ABC system (SULabc), EC 3.6.3.25
   ATP [cytosol] + H2O [cytosol] + Sulfate [extracellular space] → ADP [cytosol] + H+ [cytosol] + Phosphate [cytosol] + Sulfate [cytosol]
   Genes: k141_182_54 or k141_58_45

103. Sulfur diffusion (St)
   Sulfur [extracellular space] ⇌ Sulfur [cytosol]
   Genes: none (spontaneous)

104. D-tartrate transport (transport mechanism unknown - evidence from biolog data) (TARTR_D_Et)
   D-tartrate [extracellular space] ⇌ D-tartrate [cytosol]

105. Taurine transport via ABC system (TAURabc), EC 3.6.3.36
   ATP [cytosol] + H2O [cytosol] + Taurine [extracellular space] → ADP [cytosol] + H+ [cytosol] + Phosphate [cytosol] + Taurine [cytosol]
   Genes: k141_101_200 or k141_66_38

106. Thiamine transport via ABC system (THMabc)
   ATP [cytosol] + H2O [cytosol] + Thiamin [extracellular space] → ADP [cytosol] + H+ [cytosol] + Phosphate [cytosol] + Thiamin [cytosol]
   Genes: k141_28_7

107. Urate permease (URATEt_1)
   H+ [extracellular space] + Urate [extracellular space] → H+ [cytosol] + Urate [cytosol]
   Genes: k141_202_12 or k141_263_27

108. Uracil transport in via proton symport (URAt2)
   H+ [extracellular space] + Uracil [extracellular space] → H+ [cytosol] + Uracil [cytosol]
   Genes: k141_202_12 or k141_263_27

109. L-valine transport via ABC system (VALabc)
   ATP [cytosol] + H2O [cytosol] + L-Valine [extracellular space] → ADP [cytosol] + H+ [cytosol] + Phosphate [cytosol] + L-Valine [cytosol]
   Genes: k141_114_79 or k141_182_56 or k141_18_62 or k141_65_38

110. Xanthine transport in via proton symport (XANt2)
   H+ [extracellular space] + Xanthine [extracellular space] → H+ [cytosol] + Xanthine [cytosol]
   Genes: k141_202_12 or k141_263_27

111. Xylotriose ABC transport (XYL3abc)
   ATP [cytosol] + H2O [cytosol] + Xylotriose [extracellular space] → ADP [cytosol] + H+ [cytosol] + Phosphate [cytosol] + Xylotriose [cytosol]
   Genes: k141_276_45

112. Oligo-xylan ABC transport (XYLANabc)
   ATP [cytosol] + H2O [cytosol] + Xylan (4 backbone units, 1 glcur side chain) [extracellular space] → ADP [cytosol] + H+ [cytosol] + Phosphate [cytosol] + Xylan (4 backbone units, 1 glcur side chain) [cytosol]
   Genes: k141_276_45

113. Xylobiose ABC transport (XYLBabc)
   ATP [cytosol] + H2O [cytosol] + Xylobiose [extracellular space] → ADP [cytosol] + H+ [cytosol] + Phosphate [cytosol] + Xylobiose [cytosol]
   Genes: k141_276_45

114. D-xylose transport via ABC system (XYLabc)
   ATP [cytosol] + H2O [cytosol] + D-Xylose [extracellular space] → ADP [cytosol] + H+ [cytosol] + Phosphate [cytosol] + D-Xylose [cytosol]
   Genes: k141_276_45 or k141_285_39

115. D-xylose transport in via proton symport (XYLt2)
   H+ [extracellular space] + D-Xylose [extracellular space] → H+ [cytosol] + D-Xylose [cytosol]
   Genes: k141_18_94 or k141_316_59

116. Zinc transport via ABC system (ZNabc), EC 3.6.3.5
   ATP [cytosol] + H2O [cytosol] + Zinc [extracellular space] → ADP [cytosol] + H+ [cytosol] + Phosphate [cytosol] + Zinc [cytosol]
   Genes: k141_175_112 or k141_18_459 or k141_18_73 or k141_316_137 or (k141_141_10 and k141_18_459)

117. Facilitated diffusion (r0963)
   Folate [extracellular space] → Folate [cytosol]
   Genes: k141_285_180

118. Acetoin transport via ABC system (ACTNabc)
   R Acetoin [extracellular space] + ATP [cytosol] + H2O [cytosol] → R Acetoin [cytosol] + ADP [cytosol] + H+ [cytosol] + Phosphate [cytosol]
   Genes: k141_211_8 or (k141_202_20 and k141_285_180)

119. Acetoin efflux  via ABC system (ACTNabc1)
   R Acetoin [cytosol] + ATP [cytosol] + H2O [cytosol] → R Acetoin [extracellular space] + ADP [cytosol] + H+ [cytosol] + Phosphate [cytosol]
   Genes: k141_202_20 and k141_285_180

120. Cobalt (Co+2) transport via diffusion (extracellular to cytoplasm) (COBALTt5)
   Co2+ [cytosol] ⇌ Co2+ [extracellular space]
   Genes: k141_18_290 or k141_64_131

121. Cobalt transport via ABC system (COabc)
   ATP [cytosol] + Co2+ [extracellular space] + H2O [cytosol] → ADP [cytosol] + Co2+ [cytosol] + H+ [cytosol] + Phosphate [cytosol]
   Genes: k141_101_200 or k141_114_79 or k141_316_137 or k141_323_15 or k141_60_104

122. Copper transport via ABC system (Cuabc), EC 3.6.3.4
   ATP [cytosol] + Copper [extracellular space] + H2O [cytosol] → ADP [cytosol] + Copper [cytosol] + H+ [cytosol] + Phosphate [cytosol]
   Genes: k141_101_147

123. Copper export via ATPase (Cut1), EC 3.6.3.4
   ATP [cytosol] + Copper [cytosol] + H2O [cytosol] → ADP [cytosol] + Copper [extracellular space] + H+ [cytosol] + Phosphate [cytosol]
   Genes: k141_101_147

124. LACLt2
   L-Lactate [extracellular space] ⇌ L-Lactate [cytosol]
   Genes: k141_276_72

125. Malate HNa lactate antiporter (MALt10)
   2 H+ [extracellular space] + L-Lactate [cytosol] + L-Malate [extracellular space] + Sodium [cytosol] → 2 H+ [cytosol] + L-Lactate [extracellular space] + L-Malate [cytosol] + Sodium [extracellular space]
   Genes: k141_25_134

126. D-methionine transport via ABC system (METDabc)
   ATP [cytosol] + H2O [cytosol] + D-Methionine [extracellular space] → ADP [cytosol] + H+ [cytosol] + D-Methionine [cytosol] + Phosphate [cytosol]
   Genes: k141_15_9 or k141_18_299 or k141_211_8 or k141_276_166 or (k141_15_8 and k141_18_62)

127. Methionine antiporter (METte)
   H+ [extracellular space] + D-Methionine [cytosol] → H+ [cytosol] + D-Methionine [extracellular space]
   Genes: k141_285_141

128. Magnesium transport via ABC system (MG2abc), EC 3.6.3.2
   ATP [cytosol] + H2O [cytosol] + Magnesium [extracellular space] → ADP [cytosol] + H+ [cytosol] + Magnesium [cytosol] + Phosphate [cytosol]
   Genes: k141_18_290 or k141_65_127

129. Magnesium transport in/out via permease (no H+) (MGt5)
   Magnesium [cytosol] ⇌ Magnesium [extracellular space]
   Genes: k141_18_290 or k141_263_38 or k141_59_41 or k141_64_131

130. Manganese transport via ABC system (MNabc), EC 3.6.3.35
   ATP [cytosol] + H2O [cytosol] + Manganese [extracellular space] → ADP [cytosol] + H+ [cytosol] + Manganese [cytosol] + Phosphate [cytosol]
   Genes: k141_18_459 or k141_28_7 or (k141_141_10 and k141_18_459)

131. Mn2t
   2 H+ [extracellular space] + Manganese [cytosol] → 2 H+ [cytosol] + Manganese [extracellular space]
   Genes: k141_257_17

132. Manganese transport in via proton symport (MNt2)
   H+ [extracellular space] + Manganese [extracellular space] → H+ [cytosol] + Manganese [cytosol]
   Genes: k141_257_17

133. Molybdate transport via ABC system (MOBDabc), EC 3.6.3.29
   ATP [cytosol] + H2O [cytosol] + Molybdate [extracellular space] → ADP [cytosol] + H+ [cytosol] + Molybdate [cytosol] + Phosphate [cytosol]
   Genes: k141_221_7

134. T06232b (MOBDabc_rev), EC 3.6.3.29
   ATP [cytosol] + H2O [cytosol] + Molybdate [cytosol] → ADP [cytosol] + H+ [cytosol] + Molybdate [extracellular space] + Phosphate [cytosol]
   Genes: k141_221_7

135. Nickel transport via ABC system (NIabc), EC 3.6.3.24
   ATP [cytosol] + H2O [cytosol] + Nickel [extracellular space] → ADP [cytosol] + H+ [cytosol] + Nickel [cytosol] + Phosphate [cytosol]
   Genes: k141_175_98

136. Nickel transport in/out via permease(noH+) (NIt5)
   Nickel [cytosol] ⇌ Nickel [extracellular space]
   Genes: k141_64_131

137. D-ribose transport via ABC system (RIBabc), EC 3.6.3.17
   ATP [cytosol] + H2O [cytosol] + D-Ribose [extracellular space] → ADP [cytosol] + H+ [cytosol] + Phosphate [cytosol] + D-Ribose [cytosol]
   Genes: k141_18_299 or k141_285_39

138. D ribose transport out via ABC system (RIBabc1)
   ATP [cytosol] + H2O [cytosol] + D-Ribose [cytosol] → ADP [cytosol] + H+ [cytosol] + Phosphate [cytosol] + D-Ribose [extracellular space]
   Genes: k141_18_299

Genes: k141_211_8, k141_202_20, k141_285_180, k141_114_79, k141_182_56, k141_18_62, k141_65_38, k141_316_59, k141_324_14, k141_175_98, k141_182_54, k141_175_142, k141_190_36, k141_175_112, k141_15_9, k141_276_166, k141_182_55, k141_18_290, k141_64_131, k141_101_200, k141_316_137, k141_323_15, k141_60_104, k141_75_22, k141_246_40, k141_101_147, k141_263_30, k141_190_47, k141_221_7, k141_60_38, k141_307_57, k141_18_459, k141_285_165, k141_307_58, k141_60_39, k141_175_84, k141_276_108, k141_285_100, k141_202_168, k141_25_85, k141_307_103, k141_307_106, k141_18_84, k141_18_94, k141_276_58, k141_261_15, k141_15_8, k141_15_7, k141_261_55, k141_276_45, k141_28_7, k141_285_65, k141_65_88, k141_61_1, k141_38_1, k141_38_2, k141_61_21, k141_38_3, k141_263_40, k141_276_72, k141_114_65, k141_25_134, k141_18_299, k141_285_141, k141_65_127, k141_263_38, k141_59_41, k141_141_10, k141_257_17, k141_101_165, k141_101_166, k141_101_168, k141_101_170, k141_64_109, k141_64_32, k141_307_152, k141_62_24, k141_285_57, k141_176_29, k141_176_30, k141_176_31, k141_176_32, k141_64_78, k141_175_129, k141_18_294, k141_265_1, k141_285_163, k141_285_164, k141_285_162, k141_285_39, k141_58_45, k141_66_38, k141_202_12, k141_263_27, k141_18_73